Alanine, aspartate and glutamate metabolism - Paenibacillus sp. S25
KEGG pathway pasb00250
Organism: Paenibacillus sp. S25 (Prokaryotes > Bacteria > Bacilli > Paenibacillus)
Derived from the reference map by orthology, which does not show that the pathway is active here.
Only part of this genome's gene assignments is listed here.
Class: Metabolism > Amino acid metabolism

Reactions:
- L-Glutamate => L-Glutamine. ATP + L-Glutamate + Ammonia <=> ADP + Orthophosphate + L-Glutamine (R00253, EC 6.3.1.2). Catalysed by glutamine synthetase: glnA_1 (KAI37_01486), glnA_2 (KAI37_02970).
- L-Glutamine => Ammonia + L-Glutamate. L-Glutamine + H2O <=> L-Glutamate + Ammonia (R00256, EC 6.3.5.5). Catalysed by carbamoyl-phosphate synthase large subunit: carB (KAI37_03446).
- L-Glutamine => Carbamoyl phosphate. 2 ATP + L-Glutamine + HCO3- + H2O <=> 2 ADP + Orthophosphate + L-Glutamate + Carbamoyl phosphate (R00575, EC 6.3.5.5). Catalysed by carbamoyl-phosphate synthase large subunit: carB.
- L-Aspartate => N6-(1,2-Dicarboxyethyl)-AMP. GTP + IMP + L-Aspartate <=> GDP + Orthophosphate + N6-(1,2-Dicarboxyethyl)-AMP (R01135, EC 6.3.4.4). Catalysed by adenylosuccinate synthase: purA (KAI37_05273).
- N6-(1,2-Dicarboxyethyl)-AMP => Fumarate. N6-(1,2-Dicarboxyethyl)-AMP <=> Fumarate + AMP (R01083, EC 4.3.2.2). Catalysed by adenylosuccinate lyase: purB (KAI37_00785).
- L-Aspartate => N-(L-Arginino)succinate. ATP + L-Citrulline + L-Aspartate <=> AMP + Diphosphate + N-(L-Arginino)succinate (R01954, EC 6.3.4.5). Catalysed by argininosuccinate synthase: argG (KAI37_04730).
- N-(L-Arginino)succinate => Fumarate. N-(L-Arginino)succinate <=> Fumarate + L-Arginine (R01086, EC 4.3.2.1). Catalysed by argininosuccinate lyase: argH (KAI37_04729).
